Cofactor and Prosthetic Group Biosynthesis in Escherichia coli (genome 562.61490)
Subsystem of BiGGr 562_61490, a genome-scale metabolic model of Escherichia coli (genome 562.61490). It holds 145 reactions and 132 genes.
The model file names no subsystems; reactions are grouped by the subsystem or pathway that their identifiers have in BiGG, VMH, KEGG or MetaCyc, so a group may be only a fragment of its pathway.

1. 3,4-Dihydroxy-2-butanone-4-phosphate synthase, EC 4.1.99.12
   D-ribulose 5-phosphate(2-) => (2S)-2-hydroxy-3-oxobutyl phosphate(2-) + formate + hydron  (cytosol)
   Genes: OHNDLNHM_00326

2. 5-amino-6-(5-phosphoribosylamino)uracil reductase, EC 1.1.1.193
   5-amino-6-(5-phospho-D-ribosylamino)uracil(2-) + hydron + NADPH(4-) => 5-amino-6-(5-phosphoribitylamino)uracil(2-) + NADP(3-)  (cytosol)
   Genes: OHNDLNHM_03080

3. pyrimidine phosphatase, EC 3.1.3.-, 3.1.3.104
   5-amino-6-(5-phosphoribitylamino)uracil(2-) + H2O => 5-amino-6-(D-ribitylamino)uracil + phosphate  (cytosol)
   Genes: OHNDLNHM_02687 or OHNDLNHM_04676

4. glutathione oxidoreductase, EC 1.8.1.7
   glutathione disulfide(2-) + hydron + NADPH(4-) <=> 2 glutathionate(1-) + NADP(3-)  (cytosol)
   Genes: OHNDLNHM_04295

5. formaldehyde glutathione ligase (spontaneous), EC 4.4.1.22
   formaldehyde + glutathionate(1-) <=> S-(hydroxymethyl)glutathione(1-)  (cytosol)
   Genes: none (spontaneous)

6. formaldehyde dehydrogenase, EC 1.1.1, 1.1.1.284
   S-(hydroxymethyl)glutathione(1-) + NAD(1-) <=> S-formylglutathionate(1-) + hydron + NADH(2-)  (cytosol)
   Genes: OHNDLNHM_03131

7. S-Formylglutathione hydralase, EC 3.1.2.12
   S-formylglutathionate(1-) + H2O => formate + glutathionate(1-) + hydron  (cytosol)
   Genes: OHNDLNHM_01274 or OHNDLNHM_03132

8. coproporphyrinogen oxidase (O2 required), EC 1.3.3.3
   coproporphyrinogen III(4-) + 2 hydron + dioxygen => 2 CO2 + 2 H2O + protoporphyrinogen(2-)  (cytosol)
   Genes: OHNDLNHM_01012

9. protoporphyrinogen oxidase (aerobic), EC 1.3.3.4
   1.5 dioxygen + protoporphyrinogen(2-) => 3 H2O + protoporphyrinate  (cytosol)
   Genes: OHNDLNHM_04734

10. Ferrochelatase, EC 4.99.1.1
   iron(2+) + protoporphyrinate => 2 hydron + ferroheme b(2-)  (cytosol)
   Genes: OHNDLNHM_03018 or OHNDLNHM_01017 or OHNDLNHM_02483

11. uroporphyrinogen decarboxylase (uroporphyrinogen III), EC 4.1.1.37
   4 hydron + uroporphyrinogen III(8-) => 4 CO2 + coproporphyrinogen III(4-)  (cytosol)
   Genes: OHNDLNHM_04044

12. Oxygen Independent coproporphyrinogen-III oxidase, EC 1.3.98.3, 1.3.99.22
   2 (S)-S-adenosyl-L-methionine + coproporphyrinogen III(4-) => 2 CO2 + 2 5'-deoxyadenosine + 2 L-methionine + protoporphyrinogen(2-)  (cytosol)
   Genes: OHNDLNHM_04304 and OHNDLNHM_04758

13. 5'-deoxyadenosine nuclosidase
   5'-deoxyadenosine + H2O => 5-deoxy-D-ribose + adenine  (cytosol)
   Genes: OHNDLNHM_03361

14. protoporphyrinogen oxidase (anaerobic), EC 1.3.3.4
   3 fumarate(2-) + protoporphyrinogen(2-) => protoporphyrinate + 3 succinate(2-)  (cytosol)
   Genes: OHNDLNHM_04734

15. thiamine-phosphate diphosphorylase, EC 2.5.1.3
   4-amino-2-methyl-5-diphosphonatooxymethylpyrimidine(3-) + 4-methyl-5-(2-phosphonatooxyethyl)thiazole(2-) + hydron => diphosphate(3-) + thiamine(1+) monophosphate(2-)  (cytosol)
   Genes: OHNDLNHM_04048

16. (L-seryl)adenylate synthase
   ATP(4-) + hydron + L-serine <=> diphosphate(3-) + L-seryl-AMP  (cytosol)
   Genes: OHNDLNHM_02925

17. enterochelin synthase
   3 2,3-dihydroxybenzoyl 5'-adenylate(1-) + 3 L-seryl-AMP => 6 adenosine 5'-monophosphate(2-) + enterobactin + 9 hydron  (cytosol)
   Genes: OHNDLNHM_02929

18. phosphopantothenoylcysteine decarboxylase, EC 4.1.1.36
   N-[(R)-4-phosphonatopantothenoyl]-L-cysteinate(3-) + hydron => CO2 + D-pantetheine 4'-phosphate(2-)  (cytosol)
   Genes: OHNDLNHM_04449

19. pantetheine-phosphate adenylyltransferase, EC 2.7.7.3
   ATP(4-) + hydron + D-pantetheine 4'-phosphate(2-) => 3'-dephospho-CoA(2-) + diphosphate(3-)  (cytosol)
   Genes: OHNDLNHM_04444

20. dephospho-CoA kinase, EC 2.7.1.24
   ATP(4-) + 3'-dephospho-CoA(2-) => ADP(3-) + coenzyme A(4-) + hydron  (cytosol)
   Genes: OHNDLNHM_03420

21. ThDP adenylyl transferase, EC 2.7.7
   ADP(3-) + hydron + thiamine(1+) diphosphate(3-) => adenosine thiamine triphosphate(2-) + phosphate  (cytosol)

22. o-succinylbenzoate-CoA ligase, EC 6.2.1.26
   ATP(4-) + coenzyme A(4-) + 2-succinatobenzoate => adenosine 5'-monophosphate(2-) + diphosphate(3-) + 4-(2-carboxyphenyl)-4-oxobutanoyl-CoA(5-)  (cytosol)
   Genes: OHNDLNHM_01168

23. 1,4-dihydroxy-2-napthoyl-CoA synthase
   hydron + 4-(2-carboxyphenyl)-4-oxobutanoyl-CoA(5-) => 1,4-dihydroxy-2-naphthoyl-CoA(4-) + H2O  (cytosol)
   Genes: OHNDLNHM_01166

24. 1,4-dihydroxy-2-napthoyl-CoA thioesterase
   1,4-dihydroxy-2-naphthoyl-CoA(4-) + H2O => coenzyme A(4-) + 1,4-dihydroxy-2-naphthoate + hydron  (cytosol)
   Genes: OHNDLNHM_01849

25. 1,4-dihydroxy-2-naphthoate octaprenyltransferase, EC 2.5.1.74
   1,4-dihydroxy-2-naphthoate + hydron + all-trans-octaprenyl diphosphate(3-) => 2-demethylmenaquinol-8 + CO2 + diphosphate(3-)  (cytosol)
   Genes: OHNDLNHM_00052

26. S-adenosylmethione:2-demthylmenaquinole methyltransferase (menaquinone 8), EC 2.1.1.163
   2-demethylmenaquinol-8 + (S)-S-adenosyl-L-methionine => S-adenosyl-L-homocysteine zwitterion + hydron + menaquinol-8  (cytosol)
   Genes: OHNDLNHM_04719

27. nicotinamide-nucleotide adenylyltransferase, EC 2.7.7.1, 2.7.7.18
   ATP(4-) + hydron + NMN(-) => NAD(1-) + diphosphate(3-)  (cytosol)
   Genes: OHNDLNHM_03536 or OHNDLNHM_02874

28. NAD kinase, EC 2.7.1.23
   ATP(4-) + NAD(1-) => ADP(3-) + hydron + NADP(3-)  (cytosol)
   Genes: OHNDLNHM_00851

29. 2,3-dihydro-2,3-dihydroxybenzoate dehydrogenase, EC 1.3.1.28
   2,3-dihydroxy-2,3-dihydrobenzoate + NAD(1-) <=> 2,3-dihydroxybenzoate + hydron + NADH(2-)  (cytosol)
   Genes: OHNDLNHM_02915

30. 2,3-dihydroxybenzoate adenylate synthase, EC 2.7.7.58
   2,3-dihydroxybenzoate + ATP(4-) + hydron => 2,3-dihydroxybenzoyl 5'-adenylate(1-) + diphosphate(3-)  (cytosol)
   Genes: OHNDLNHM_02917

31. 1-deoxy-D-xylulose 5-phosphate synthase, EC 2.2.1.7
   glyceraldehyde 3-phosphate(2-) + hydron + pyruvate => CO2 + 1-deoxy-D-xylulose 5-phosphate(2-)  (cytosol)
   Genes: OHNDLNHM_02930

32. 1-deoxy-D-xylulose reductoisomerase, EC 1.1.1.267
   1-deoxy-D-xylulose 5-phosphate(2-) + hydron + NADPH(4-) => 2-C-methyl-D-erythritol 4-phosphate(2-) + NADP(3-)  (cytosol)
   Genes: OHNDLNHM_03348

33. 2-C-methyl-D-erythritol 4-phosphate cytidylyltransferase, EC 2.7.7.60
   2-C-methyl-D-erythritol 4-phosphate(2-) + CTP(4-) + hydron => 4-CDP-2-C-methyl-D-erythritol(2-) + diphosphate(3-)  (cytosol)
   Genes: OHNDLNHM_00748

34. 4-(cytidine 5'-diphospho)-2-C-methyl-D-erythritol kinase, EC 2.7.1.148
   4-CDP-2-C-methyl-D-erythritol(2-) + ATP(4-) => 4-CDP-2-C-methyl-D-erythritol 2-phosphate(4-) + ADP(3-) + hydron  (cytosol)
   Genes: OHNDLNHM_02231

35. 2-C-methyl-D-erythritol 2,4-cyclodiphosphate synthase, EC 4.6.1.12
   4-CDP-2-C-methyl-D-erythritol 2-phosphate(4-) => 2-C-methyl-D-erythritol 2,4-cyclic diphosphate(2-) + cytidine 5'-monophosphate(2-)  (cytosol)
   Genes: OHNDLNHM_00749

36. nicotinate-nucleotide diphosphorylase (carboxylating), EC 2.4.2.19
   2 hydron + 5-O-phosphonato-alpha-D-ribofuranosyl diphosphate(5-) + quinolinate(2-) => CO2 + nicotinate D-ribonucleotide(2-) + diphosphate(3-)  (cytosol)
   Genes: OHNDLNHM_03415

37. Nicotinate-nucleotide dimethylbenzimidazole phosphoribosyltransferase, EC 2.4.2.21
   5,6-dimethylbenzimidazole + nicotinate D-ribonucleotide(2-) => alpha-ribazole 5'-phosphate(2-) + hydron + nicotinate  (cytosol)
   Genes: OHNDLNHM_01421

38. alpha-ribazole 5-phosphate phosphatase, EC 3.1.3.73
   alpha-ribazole 5'-phosphate(2-) + H2O => phosphate + alpha-ribazole  (cytosol)
   Genes: OHNDLNHM_02875

39. Adenosylcobalamin 5'-phosphate synthase, EC 2.7.8.26
   adenosylcobinamide guanosyl diphosphate(1-) + alpha-ribazole => cobamamide + guanosine 5'-monophosphate(2-) + hydron  (cytosol)
   Genes: OHNDLNHM_01420

40. cob(I)alamin adenosyltransferase, EC 2.5.1.17
   ATP(4-) + cob(I)alamin(1-) + hydron <=> cobamamide + triphosphate(4-)  (cytosol)
   Genes: OHNDLNHM_02171

41. Cobinamide adenyltransferase, EC 2.5.1.17
   ATP(4-) + cobinamide + hydron <=> adenosylcobinamide + triphosphate(4-)  (cytosol)
   Genes: OHNDLNHM_02171

42. Adenosyl cobinamide kinase, EC 2.7.1.156
   adenosylcobinamide + ATP(4-) => adenosylcobinamide phosphate(1-) + ADP(3-) + hydron  (cytosol)
   Genes: OHNDLNHM_01419

43. Adenosyl cobinamide phosphate guanyltransferase, EC 2.7.7.62
   adenosylcobinamide phosphate(1-) + GTP(4-) + hydron => adenosylcobinamide guanosyl diphosphate(1-) + diphosphate(3-)  (cytosol)
   Genes: OHNDLNHM_01419

44. Octaprenyl-hydroxybenzoate decarboxylase, EC 4.1.1.98
   4-hydroxy-3-octaprenylbenzoate + hydron => 2-octaprenylphenol + CO2  (cytosol)
   Genes: OHNDLNHM_01120

45. 2-Octaprenylphenol hydroxylase (anaerobic)
   2-octaprenylphenol + 2 ATP(4-) + 3 H2O + NAD(1-) => 3-(all-trans-octaprenyl)benzene-1,2-diol + 2 ADP(3-) + 3 hydron + NADH(2-) + 2 phosphate  (cytosol)

46. 2-octaprenyl-6-hydroxyphenol methylase, EC 2.1.1.222
   3-(all-trans-octaprenyl)benzene-1,2-diol + (S)-S-adenosyl-L-methionine => 2-methoxy-6-(all-trans-octaprenyl)phenol + S-adenosyl-L-homocysteine zwitterion + hydron  (cytosol)
   Genes: OHNDLNHM_01197

47. 2-octaprenyl-6-methoxyphenol hydroxylase (NADPH)
   2-methoxy-6-(all-trans-octaprenyl)phenol + hydron + NADPH(4-) + dioxygen => 6-methoxy-2-octaprenylhydroquinone + H2O + NADP(3-)  (cytosol)
   Genes: OHNDLNHM_00577

48. 2-Octaprenyl-6-methoxy-benzoquinol methylase, EC 2.1.1.201
   6-methoxy-2-octaprenylhydroquinone + (S)-S-adenosyl-L-methionine => 5-methoxy-2-methyl-3-octaprenylhydroquinone + S-adenosyl-L-homocysteine zwitterion + hydron  (cytosol)
   Genes: OHNDLNHM_04719

49. 2-Octaprenyl-3-methyl-6-methoxy-1,4-benzoquinol hydroxylase (anaerobic)
   5-methoxy-2-methyl-3-octaprenylhydroquinone + 2 ATP(4-) + 3 H2O + NAD(1-) => 3-demethylubiquinol-8 + 2 ADP(3-) + 3 hydron + NADH(2-) + 2 phosphate  (cytosol)

50. 3-Dimethylubiquinonol 3-methyltransferase, EC 2.1.1.64
   3-demethylubiquinol-8 + (S)-S-adenosyl-L-methionine => S-adenosyl-L-homocysteine zwitterion + hydron + ubiquinol-8  (cytosol)
   Genes: OHNDLNHM_01197

51. 1-hydroxy-2-methyl-2-(E)-butenyl 4-diphosphate reductase (dmpp), EC 1.17.1.2
   (2E)-4-hydroxy-3-methylbut-2-enyl diphosphate(3-) + hydron + NADH(2-) => prenyl diphosphate(3-) + H2O + NAD(1-)  (cytosol)
   Genes: OHNDLNHM_03494

52. dimethylallyltranstransferase, EC 2.5.1.1
   prenyl diphosphate(3-) + isopentenyl diphosphate(3-) => geranyl diphosphate(3-) + diphosphate(3-)  (cytosol)
   Genes: OHNDLNHM_03073

53. geranyltranstransferase, EC 2.5.1.10
   geranyl diphosphate(3-) + isopentenyl diphosphate(3-) => 2-trans,6-trans-farnesyl diphosphate(3-) + diphosphate(3-)  (cytosol)
   Genes: OHNDLNHM_03073

54. Undecaprenyl diphosphate synthase, EC 2.5.1, 2.5.1.31, 2.5.1.
   2-trans,6-trans-farnesyl diphosphate(3-) + 8 isopentenyl diphosphate(3-) => 8 diphosphate(3-) + ditrans,polycis-undecaprenyl diphosphate(3-)  (cytosol)
   Genes: OHNDLNHM_03347

55. Octaprenyl pyrophosphate synthase, EC 2.5.1.90
   2-trans,6-trans-farnesyl diphosphate(3-) + 5 isopentenyl diphosphate(3-) => all-trans-octaprenyl diphosphate(3-) + 5 diphosphate(3-)  (cytosol)
   Genes: OHNDLNHM_00190

56. Hydroxybenzoate octaprenyltransferase, EC 2.5.1.39
   4-hydroxybenzoate + all-trans-octaprenyl diphosphate(3-) => 4-hydroxy-3-octaprenylbenzoate + diphosphate(3-)  (cytosol)
   Genes: OHNDLNHM_03992

57. isopentenyl-diphosphate D-isomerase, EC 5.3.3.2
   isopentenyl diphosphate(3-) <=> prenyl diphosphate(3-)  (cytosol)
   Genes: OHNDLNHM_00594

58. NAD nucleosidase, EC 3.2.2.5, 3.2.2.6, 3.5.1.-
   H2O + NAD(1-) => ADP-D-ribose(2-) + hydron + nicotinamide  (cytosol)

59. 1-hydroxy-2-methyl-2-(E)-butenyl 4-diphosphate reductase (ipdp), EC 1.17.1.2
   (2E)-4-hydroxy-3-methylbut-2-enyl diphosphate(3-) + hydron + NADH(2-) => H2O + isopentenyl diphosphate(3-) + NAD(1-)  (cytosol)
   Genes: OHNDLNHM_03494

60. Pyridoxine 5'-phosphate synthase
   1-deoxy-D-xylulose 5-phosphate(2-) + NAD(1-) + 4-(phosphonatooxy)-L-threonine(2-) => CO2 + 2 H2O + hydron + NADH(2-) + pyridoxine 5'-phosphate(2-) + phosphate  (cytosol)
   Genes: OHNDLNHM_00905 and OHNDLNHM_03469

61. diaminohydroxyphosphoribosylaminopryrimidine deaminase (25drapp), EC 3.5.4.26
   2,5-diamino-6-(1-D-ribosylamino)pyrimidin-4(3H)-one 5'-phosphate(2-) + H2O + hydron => 5-amino-6-(5-phospho-D-ribosylamino)uracil(2-) + ammonium  (cytosol)
   Genes: OHNDLNHM_03080

62. aspartate 1-decarboxylase, EC 4.1.1.11, 4.1.1.15
   L-aspartate(1-) + hydron => beta-alanine + CO2  (cytosol)
   Genes: OHNDLNHM_03389

63. pantothenate synthase, EC 6.3.2.1
   beta-alanine + ATP(4-) + (R)-pantoate => adenosine 5'-monophosphate(2-) + hydron + (R)-pantothenate + diphosphate(3-)  (cytosol)
   Genes: OHNDLNHM_03387

64. Biotin sulfoxide reductase, EC 1.-.-.-
   biotinate sulfoxide(1-) + hydron + NADPH(4-) => biotinate + H2O + NADP(3-)  (cytosol)
   Genes: OHNDLNHM_04361

65. NADP phosphatase, EC 3.1.3.-, 3.1.3.1, 3.1.3.2
   H2O + NADP(3-) => NAD(1-) + phosphate  (cytosol)

66. Erythrose 4-phosphate dehydrogenase, EC 1.2.1.72
   D-erythrose 4-phosphate(2-) + H2O + NAD(1-) <=> 4-O-phosphonato-D-erythronate(3-) + 2 hydron + NADH(2-)  (cytosol)
   Genes: OHNDLNHM_00560 or OHNDLNHM_01712 or OHNDLNHM_02072

67. Erythronate 4-phosphate (4per) dehydrogenase, EC 1.1.1.290
   4-O-phosphonato-D-erythronate(3-) + NAD(1-) <=> hydron + NADH(2-) + (R)-3-hydroxy-2-oxo-4-(phosphonatoooxy)butanoate  (cytosol)
   Genes: OHNDLNHM_01111

68. Biotin sulfoxide reductase
   biotinate sulfoxide(1-) + hydron + NADH(2-) => biotinate + H2O + NAD(1-)  (cytosol)
   Genes: OHNDLNHM_04361

69. pyridoxine 5'-phosphate oxidase (anaerboic
   NAD(1-) + pyridoxine 5'-phosphate(2-) => hydron + NADH(2-) + pyridoxal 5'-phosphate(2-)  (cytosol)

70. flavin reductase, EC 1.5.1.30, 1.5.1.41
   hydron + NADPH(4-) + riboflavin => NADP(3-) + 1,5-dihydroriboflavin  (cytosol)
   Genes: OHNDLNHM_04728 or (OHNDLNHM_00738 and OHNDLNHM_00739)

71. dihydrofolate reductase, EC 1.5.1.3
   dihydrofolate(2-) + hydron + NADPH(4-) <=> NADP(3-) + (6S)-5,6,7,8-tetrahydrofolate(2-)  (cytosol)
   Genes: OHNDLNHM_01929 or OHNDLNHM_03475

72. 2-dehydropantoate 2-reductase, EC 1.1.1.169
   2-dehydropantoate + hydron + NADPH(4-) => NADP(3-) + (R)-pantoate  (cytosol)
   Genes: OHNDLNHM_03069 or OHNDLNHM_04637

73. flavin reductase (NAD), EC 1.5.1.36, 1.5.1.41
   hydron + NADH(2-) + riboflavin => NAD(1-) + 1,5-dihydroriboflavin  (cytosol)
   Genes: OHNDLNHM_04728

74. 7-cyano-7-deazaguanine reductase, EC 1.7.1.13
   3 hydron + 2 NADPH(4-) + 7-cyano-7-deazaguanine => 2 NADP(3-) + 7-ammoniomethyl-7-deazaguanine  (cytosol)
   Genes: OHNDLNHM_03794

75. 7-deaza-7-carboxyguanine synthase, EC 4.3.99.3
   5,6,7,8-tetrahydropterin-6-carboxylate + hydron => 7-carboxylato-7-deazaguanine + ammonium  (cytosol)

76. 7-cyano-7-carbaguanine synthase, EC 6.3.4.20
   ATP(4-) + 7-carboxylato-7-deazaguanine + ammonium => ADP(3-) + H2O + hydron + phosphate + 7-cyano-7-deazaguanine  (cytosol)
   Genes: OHNDLNHM_03048

77. Dihydromonapterin reductase
   7,8-dihydromonapterin + hydron + NADPH(4-) => NADP(3-) + tetrahydromonapterin  (cytosol)
   Genes: OHNDLNHM_01929

78. 2-succinyl-5-enolpyruvyl-6-hydroxy-3-cyclohexene-1-carboxylate synthase, EC 2.2.1.9
   2-oxoglutarate(2-) + hydron + isochorismate(2-) => (1R,2S,5S,6S)-2-(3-carboxylatopropanoyl)-5-[(1-carboxylatovinyl)oxy]-6-hydroxycyclohex-3-ene-1-carboxylate + CO2  (cytosol)
   Genes: OHNDLNHM_01164

79. 2-succinyl-6-hydroxy-2,4-cyclohexadiene 1-carboxylate synthase, EC 4.2.99.20
   (1R,2S,5S,6S)-2-(3-carboxylatopropanoyl)-5-[(1-carboxylatovinyl)oxy]-6-hydroxycyclohex-3-ene-1-carboxylate => (1R,6R)-2-(3-carboxylatopropanoyl)-6-hydroxycyclohexa-2,4-diene-1-carboxylate + pyruvate  (cytosol)
   Genes: OHNDLNHM_01165

80. O-succinylbenzoate-CoA synthase, EC 4.2.1.113
   (1R,6R)-2-(3-carboxylatopropanoyl)-6-hydroxycyclohexa-2,4-diene-1-carboxylate => H2O + 2-succinatobenzoate  (cytosol)
   Genes: OHNDLNHM_01167

81. 2-Octaprenyl-3-methyl-6-methoxy-1,4-benzoquinol hydroxylase (NADPHl)
   5-methoxy-2-methyl-3-octaprenylhydroquinone + hydron + NADPH(4-) + dioxygen => 3-demethylubiquinol-8 + H2O + NADP(3-)  (cytosol)
   Genes: OHNDLNHM_02858

82. 2-Octaprenylphenol hydroxylase (NADPH)
   2-octaprenylphenol + hydron + NADPH(4-) + dioxygen => 3-(all-trans-octaprenyl)benzene-1,2-diol + H2O + NADP(3-)  (cytosol)
   Genes: OHNDLNHM_00578

83. alanine transaminase
   L-alanine + pyridoxal 5'-phosphate(2-) => pyridoxamine 5'-phosphate(1-) + pyruvate  (cytosol)
   Genes: OHNDLNHM_02614 or OHNDLNHM_00918

84. pyridoxamine 5'-phosphate oxidase, EC 1.4.3.5
   H2O + dioxygen + pyridoxamine 5'-phosphate(1-) => hydrogen peroxide + ammonium + pyridoxal 5'-phosphate(2-)  (cytosol)
   Genes: OHNDLNHM_01897

85. D-alanine transaminase
   D-alanine + pyridoxal 5'-phosphate(2-) => pyridoxamine 5'-phosphate(1-) + pyruvate  (cytosol)
   Genes: OHNDLNHM_00918 or OHNDLNHM_02614

86. hypothetical enyme, EC 3.1.3.74
   H2O + pyridoxamine 5'-phosphate(1-) => phosphate + pyridoxaminium(1+)  (cytosol)

87. Pyridoxal 5-phosphate phosphatase, EC 3.1.3.74
   H2O + pyridoxal 5'-phosphate(2-) => phosphate + pyridoxal  (cytosol)
   Genes: OHNDLNHM_03046 or OHNDLNHM_04690 or OHNDLNHM_02764 or OHNDLNHM_02849

88. O-Phospho-4-hydroxy-L-threonine:2-oxoglutarate aminotransferase, EC 2.6.1.52
   L-glutamate(1-) + (R)-3-hydroxy-2-oxo-4-(phosphonatoooxy)butanoate <=> 2-oxoglutarate(2-) + 4-(phosphonatooxy)-L-threonine(2-)  (cytosol)
   Genes: OHNDLNHM_02580

89. pantothenate kinase, EC 2.7.1.33
   ATP(4-) + (R)-pantothenate => (R)-4'-phosphonatopantothenate(3-) + ADP(3-) + hydron  (cytosol)
   Genes: OHNDLNHM_04066

90. Pyridoxine 5-phosphate phosphatase, EC 3.1.3.74
   H2O + pyridoxine 5'-phosphate(2-) => phosphate + pyridoxine  (cytosol)
   Genes: OHNDLNHM_02764

91. pyridoxine kinase, EC 2.7.1.35
   ATP(4-) + pyridoxine => ADP(3-) + hydron + pyridoxine 5'-phosphate(2-)  (cytosol)
   Genes: OHNDLNHM_01027

92. pyridoxine 5'-phosphate oxidase, EC 1.4.3.5
   dioxygen + pyridoxine 5'-phosphate(2-) => hydrogen peroxide + pyridoxal 5'-phosphate(2-)  (cytosol)
   Genes: OHNDLNHM_01897

93. nicotinamidase, EC 3.5.1.19
   H2O + nicotinamide => nicotinate + ammonium  (cytosol)
   Genes: OHNDLNHM_01723

94. nicotinic acid mononucleotide pyrophosphorylase, EC 6.3.4.21
   ATP(4-) + H2O + nicotinate + 5-O-phosphonato-alpha-D-ribofuranosyl diphosphate(5-) => ADP(3-) + nicotinate D-ribonucleotide(2-) + phosphate + diphosphate(3-)  (cytosol)
   Genes: OHNDLNHM_02556

95. thiazole phosphate synthesis
   ATP(4-) + L-cysteine zwitterion + 1-deoxy-D-xylulose 5-phosphate(2-) + L-tyrosine => p-hydroxybenzyl alcohol + 4-methyl-5-(2-phosphonatooxyethyl)thiazole(2-) + L-alanine + adenosine 5'-monophosphate(2-) + CO2 + H2O + hydron + diphosphate(3-)  (cytosol)
   Genes: OHNDLNHM_00265

96. triphosphoribosyl-dephospho-CoA synthase, EC 2.4.2.52
   ATP(4-) + 3'-dephospho-CoA(2-) => 2'-(5-triphosphoribosyl)-3'-dephospho-CoA(6-) + adenine  (cytosol)
   Genes: OHNDLNHM_02899

97. thiamine-phosphate kinase, EC 2.7.4.16
   ATP(4-) + thiamine(1+) monophosphate(2-) => ADP(3-) + thiamine(1+) diphosphate(3-)  (cytosol)
   Genes: OHNDLNHM_03077

98. thiamin pyrophosphatase, EC 3.6.1, 3.6.1.-, 3.6.1.15
   H2O + thiamine(1+) diphosphate(3-) => hydron + phosphate + thiamine(1+) monophosphate(2-)  (cytosol)
   Genes: OHNDLNHM_02314

99. riboflavin synthase, EC 2.5.1.9
   2 6,7-dimethyl-8-(1-D-ribityl)lumazine => 5-amino-6-(D-ribitylamino)uracil + riboflavin  (cytosol)
   Genes: OHNDLNHM_01873

100. hydroxymethylpyrimidine kinase (ATP), EC 2.7.1.49
   4-amino-5-hydroxymethyl-2-methylpyrimidine + ATP(4-) => 4-amino-2-methyl-5-phosphonatooxymethylpyrimidine(2-) + ADP(3-) + hydron  (cytosol)
   Genes: OHNDLNHM_01326 or OHNDLNHM_01027

101. phosphomethylpyrimidine kinase, EC 2.7.4.7
   4-amino-2-methyl-5-phosphonatooxymethylpyrimidine(2-) + ATP(4-) => 4-amino-2-methyl-5-diphosphonatooxymethylpyrimidine(3-) + ADP(3-)  (cytosol)
   Genes: OHNDLNHM_01326

102. 2-Methyl-4-amino-5-hydroxymethylpyrimidine diphosphatase
   4-amino-2-methyl-5-diphosphonatooxymethylpyrimidine(3-) + H2O => 4-amino-2-methyl-5-phosphonatooxymethylpyrimidine(2-) + hydron + phosphate  (cytosol)
   Genes: OHNDLNHM_03046 or OHNDLNHM_02314

103. isochorismate synthase, EC 5.4.4.2
   chorismate(2-) <=> isochorismate(2-)  (cytosol)
   Genes: OHNDLNHM_01163

104. isochorismatase, EC 3.3.2.1
   H2O + isochorismate(2-) => 2,3-dihydroxy-2,3-dihydrobenzoate + pyruvate  (cytosol)
   Genes: OHNDLNHM_02916

105. glutamate-1-semialdehyde aminotransferase, EC 5.4.3.8
   (S)-4-amino-5-oxopentanoic acid <=> 5-aminolevulinic acid  (cytosol)
   Genes: OHNDLNHM_03366

106. porphobilinogen synthase, EC 4.2.1.24
   2 5-aminolevulinic acid => 2 H2O + hydron + porphobilinogen(1-)  (cytosol)
   Genes: OHNDLNHM_03121

107. hydroxymethylbilane synthase, EC 2.5.1.61, 4.3.1.8
   H2O + 4 porphobilinogen(1-) => preuroporphyrinogen(8-) + 4 ammonium  (cytosol)
   Genes: OHNDLNHM_04667

108. uroporphyrinogen-III synthase, EC 4.2.1.75
   preuroporphyrinogen(8-) => H2O + uroporphyrinogen III(8-)  (cytosol)
   Genes: OHNDLNHM_04666

109. uroporphyrinogen methyltransferase, EC 2.1.1.107
   2 (S)-S-adenosyl-L-methionine + uroporphyrinogen III(8-) => 2 S-adenosyl-L-homocysteine zwitterion + precorrin-2(7-) + hydron  (cytosol)
   Genes: OHNDLNHM_04166

110. 4-amino-4-deoxychorismate synthase, EC 2.6.1.85
   chorismate(2-) + L-glutamine => 4-amino-4-deoxychorismate(1-) + L-glutamate(1-)  (cytosol)
   Genes: OHNDLNHM_01685 and OHNDLNHM_04158

111. 4-aminobenzoate synthase, EC 4.1.3.38
   4-amino-4-deoxychorismate(1-) => 4-aminobenzoate + hydron + pyruvate  (cytosol)
   Genes: OHNDLNHM_02413 or OHNDLNHM_03993

112. dihydropteroate synthase, EC 2.5.1.15
   4-aminobenzoate + (2-amino-4-hydroxy-7,8-dihydropteridin-6-yl)methyl diphosphate(3-) => 7,8-dihydropteroate + diphosphate(3-)  (cytosol)
   Genes: OHNDLNHM_00200

113. dihydrofolate synthase, EC 6.3.2.12, 6.3.2.17
   ATP(4-) + 7,8-dihydropteroate + L-glutamate(1-) => ADP(3-) + dihydrofolate(2-) + hydron + phosphate  (cytosol)
   Genes: OHNDLNHM_01116

114. p-aminobenzoyl-glutamate hydrolase
   N-(4-aminobenzoyl)-L-glutamate + H2O <=> 4-aminobenzoate + L-glutamate(1-)  (cytosol)
   Genes: GAP

115. gamma-glutamylcysteine synthetase, EC 6.3.2.2
   ATP(4-) + L-cysteine zwitterion + L-glutamate(1-) => ADP(3-) + L-gamma-glutamyl-L-cysteinate(1-) + hydron + phosphate  (cytosol)
   Genes: OHNDLNHM_00813

116. glutathione synthetase, EC 6.3.2.3
   ATP(4-) + L-gamma-glutamyl-L-cysteinate(1-) + glycine => ADP(3-) + glutathionate(1-) + hydron + phosphate  (cytosol)
   Genes: OHNDLNHM_00536

117. nicotinamide-nucleotide amidase, EC 3.5.1.42
   H2O + NMN(-) => ammonium + nicotinate D-ribonucleotide(2-)  (cytosol)
   Genes: OHNDLNHM_00801

118. NAD synthase (nh3), EC 6.3.1.5, 6.3.5.1
   ATP(4-) + deamido-NAD(2-) + ammonium => adenosine 5'-monophosphate(2-) + hydron + NAD(1-) + diphosphate(3-)  (cytosol)
   Genes: OHNDLNHM_01752

119. 1-Deoxy-D-xylulose kinase, EC 2.7.1
   ATP(4-) + 1-deoxy-D-xylulose => ADP(3-) + 1-deoxy-D-xylulose 5-phosphate(2-) + hydron  (cytosol)
   Genes: OHNDLNHM_04374

120. 3-methyl-2-oxobutanoate hydroxymethyltransferase, EC 2.1.2.11
   3-methyl-2-oxobutanoate + H2O + (6R)-5,10-methylenetetrahydrofolate(2-) => 2-dehydropantoate + (6S)-5,6,7,8-tetrahydrofolate(2-)  (cytosol)
   Genes: OHNDLNHM_03386

121. thiamine kinase, EC 2.7.1.89
   ATP(4-) + thiamine(1+) => ADP(3-) + hydron + thiamine(1+) monophosphate(2-)  (cytosol)
   Genes: OHNDLNHM_02402

122. Chorismate pyruvate lyase, EC 4.1.3.40
   chorismate(2-) => 4-hydroxybenzoate + pyruvate  (cytosol)
   Genes: OHNDLNHM_03993 or OHNDLNHM_02413

123. L-aspartate oxidase
   L-aspartate(1-) + ubiquinone-8 => hydron + iminoaspartate + ubiquinol-8  (cytosol)
   Genes: OHNDLNHM_00895

124. quinolinate synthase, EC 2.5.1.72
   glycerone phosphate(2-) + iminoaspartate => 2 H2O + phosphate + quinolinate(2-)  (cytosol)
   Genes: OHNDLNHM_02780

125. L-aspartate oxidase, EC 1.5.99
   L-aspartate(1-) + fumarate(2-) => hydron + iminoaspartate + succinate(2-)  (cytosol)
   Genes: OHNDLNHM_00895

126. L-aspartate oxidase
   L-aspartate(1-) + menaquinone-8 => hydron + iminoaspartate + menaquinol-8  (cytosol)
   Genes: OHNDLNHM_00895

127. L-aspartate oxidase, EC 1.4.3.16
   L-aspartate(1-) + dioxygen => hydrogen peroxide + hydron + iminoaspartate  (cytosol)
   Genes: OHNDLNHM_00895

128. 2,3-dihydroxybenzoylserine hydrolase
   N-(2,3-dihydroxybenzoyl)-L-serinate + H2O => 2,3-dihydroxybenzoate + L-serine  (cytosol)

129. NMN nucleosidase, EC 3.2.2.14
   H2O + NMN(-) => hydron + nicotinamide + D-ribofuranose 5-phosphate(2-)  (cytosol)

130. adenosylmethionine-8-amino-7-oxononanoate transaminase, EC 2.6.1.62
   (8S)-8-amino-7-oxononanoic acid zwitterion + (S)-S-adenosyl-L-methionine <=> S-adenosyl-4-methylthio-2-oxobutanoate + (7R,8S)-7,8-diammoniononanoate  (cytosol)
   Genes: OHNDLNHM_02755

131. dethiobiotin synthase, EC 6.3.3.3
   ATP(4-) + CO2 + (7R,8S)-7,8-diammoniononanoate => ADP(3-) + (4R,5S)-dethiobiotin(1-) + 3 hydron + phosphate  (cytosol)
   Genes: OHNDLNHM_02751

132. glutathione hydralase (periplasmic), EC 3.4.19, 3.4.19.13
   glutathionate(1-) + H2O => L-cysteinylglycine zwitterion + L-glutamate(1-)  (periplasm)
   Genes: OHNDLNHM_04247

133. Malonyl-CoA methyltransferase
   (S)-S-adenosyl-L-methionine + malonyl-CoA(5-) => S-adenosyl-L-homocysteine zwitterion + malonyl-CoA methyl ester(4-)  (cytosol)
   Genes: OHNDLNHM_02752

134. tyrosine lyase, EC 4.1.99.19
   (S)-S-adenosyl-L-methionine + NADPH(4-) + L-tyrosine => p-cresol + 5'-deoxyadenosine + dehydroglycinate + hydron + L-methionine + NADP(3-)  (cytosol)
   Genes: OHNDLNHM_04051

135. carboxy-S-adenosyl-L-methionine synthase
   (S)-S-adenosyl-L-methionine + prephenate(2-) => S-adenosyl-S-carboxymethyl-L-homocysteine dizwitterion + H2O + keto-phenylpyruvate  (cytosol)
   Genes: OHNDLNHM_01626

136. 4-Hydroxy-L-threonine kinase, EC 2.7.1
   4-hydroxy-L-threonine + ATP(4-) => ADP(3-) + hydron + 4-(phosphonatooxy)-L-threonine(2-)  (cytosol)
   Genes: OHNDLNHM_03518

137. GTP cyclohydrolase II (25drapp), EC 3.5.4.25
   GTP(4-) + 3 H2O => 2,5-diamino-6-(1-D-ribosylamino)pyrimidin-4(3H)-one 5'-phosphate(2-) + formate + 2 hydron + diphosphate(3-)  (cytosol)
   Genes: OHNDLNHM_02162

138. GTP diphosphokinase, EC 2.7.6.5
   ATP(4-) + GTP(4-) => adenosine 5'-monophosphate(2-) + guanosine 3'-diphosphate 5'-triphosphate(7-) + hydron  (cytosol)
   Genes: OHNDLNHM_00711

139. guanosine 3'-diphosphate 5'-triphosphate 3'-diphosphatase, EC 3.1.7.2
   guanosine 3'-diphosphate 5'-triphosphate(7-) + H2O => GTP(4-) + diphosphate(3-)  (cytosol)
   Genes: OHNDLNHM_04460

140. GTP cyclohydrolase I, EC 3.5.4.16
   GTP(4-) + H2O => 7,8-dihydroneopterin 3'-triphosphate(4-) + formate + hydron  (cytosol)
   Genes: OHNDLNHM_01275

141. Dihydroneopterin triphosphate pyrophosphatase, EC 3.6.1.67
   7,8-dihydroneopterin 3'-triphosphate(4-) + H2O => 7,8-dihydroneopterin 3'-phosphate(2-) + hydron + diphosphate(3-)  (cytosol)
   Genes: OHNDLNHM_01631 or OHNDLNHM_03423

142. dihydroneopterin triphosphate 2'-epimerase, EC 5.1.99.
   7,8-dihydroneopterin 3'-triphosphate(4-) <=> 7,8-dihydromonapterin 3-triphosphate(4-)  (cytosol)
   Genes: OHNDLNHM_01128

143. 6-carboxy-5,6,7,8-tetrahydropterin synthase, EC 4.1.2.50
   7,8-dihydroneopterin 3'-triphosphate(4-) + H2O => acetaldehyde + 5,6,7,8-tetrahydropterin-6-carboxylate + hydron + triphosphate(4-)  (cytosol)
   Genes: OHNDLNHM_00737

144. guanosine-3',5'-bis(diphosphate) 3'-diphosphatase, EC 3.1.7.2
   H2O + guanosine 3',5'-bis(diphosphate)(6-) => GDP(3-) + diphosphate(3-)  (cytosol)
   Genes: OHNDLNHM_04460

145. GDP diphosphokinase, EC 2.7.6.5
   ATP(4-) + GDP(3-) => adenosine 5'-monophosphate(2-) + hydron + guanosine 3',5'-bis(diphosphate)(6-)  (cytosol)
   Genes: OHNDLNHM_00711 or OHNDLNHM_04460

Genes: OHNDLNHM_02614, OHNDLNHM_00918, OHNDLNHM_03080, OHNDLNHM_00326, OHNDLNHM_01873, OHNDLNHM_02687, OHNDLNHM_04676, OHNDLNHM_01012, OHNDLNHM_04295, OHNDLNHM_03073, OHNDLNHM_04666, OHNDLNHM_04044, OHNDLNHM_03347, OHNDLNHM_04048, OHNDLNHM_04449, OHNDLNHM_01027, OHNDLNHM_01897, OHNDLNHM_02580, OHNDLNHM_03536, OHNDLNHM_02874, OHNDLNHM_01326, OHNDLNHM_00851, OHNDLNHM_01163, OHNDLNHM_01167, OHNDLNHM_02915, OHNDLNHM_02916, OHNDLNHM_03046, OHNDLNHM_04690, OHNDLNHM_02764, OHNDLNHM_02849, OHNDLNHM_03366, OHNDLNHM_02930, OHNDLNHM_02231, OHNDLNHM_00749, OHNDLNHM_03415, OHNDLNHM_01197, OHNDLNHM_04444, OHNDLNHM_03348, OHNDLNHM_02162, OHNDLNHM_01120, OHNDLNHM_01685, OHNDLNHM_04158, OHNDLNHM_02413, OHNDLNHM_03993, OHNDLNHM_02875, OHNDLNHM_00711, OHNDLNHM_03018, OHNDLNHM_01017, OHNDLNHM_02483, OHNDLNHM_03992, OHNDLNHM_04066, OHNDLNHM_00190, OHNDLNHM_03420, OHNDLNHM_03494, OHNDLNHM_00801, OHNDLNHM_01723, OHNDLNHM_03389, OHNDLNHM_02751, OHNDLNHM_00813, OHNDLNHM_01752, OHNDLNHM_01419, OHNDLNHM_01420, OHNDLNHM_03077, OHNDLNHM_04374, OHNDLNHM_00905, OHNDLNHM_03469, OHNDLNHM_03121, OHNDLNHM_02929, OHNDLNHM_03386, OHNDLNHM_02402, OHNDLNHM_02925, OHNDLNHM_04361, OHNDLNHM_01275, OHNDLNHM_01116, OHNDLNHM_00895, OHNDLNHM_00200, OHNDLNHM_02780, OHNDLNHM_02171, OHNDLNHM_02314, OHNDLNHM_04728, OHNDLNHM_00738, OHNDLNHM_00739, OHNDLNHM_04460, OHNDLNHM_01631, OHNDLNHM_03423, OHNDLNHM_03131, OHNDLNHM_01128, OHNDLNHM_04667, OHNDLNHM_00748, OHNDLNHM_02556, OHNDLNHM_01929, OHNDLNHM_03475, OHNDLNHM_01421, OHNDLNHM_00560, OHNDLNHM_01712, OHNDLNHM_02072, OHNDLNHM_03069, OHNDLNHM_04637, OHNDLNHM_02755, OHNDLNHM_00536, OHNDLNHM_04304, OHNDLNHM_04758, OHNDLNHM_04734, OHNDLNHM_01168, OHNDLNHM_03387, OHNDLNHM_00594, OHNDLNHM_04166, OHNDLNHM_02899, OHNDLNHM_02917, OHNDLNHM_04719, OHNDLNHM_01111, OHNDLNHM_03361, OHNDLNHM_01274, OHNDLNHM_03132, OHNDLNHM_00052, OHNDLNHM_04247, OHNDLNHM_02752, OHNDLNHM_03048, OHNDLNHM_03794, OHNDLNHM_00737, OHNDLNHM_01165, OHNDLNHM_00577, OHNDLNHM_01164, OHNDLNHM_01166, OHNDLNHM_01849, OHNDLNHM_04051, OHNDLNHM_01626, OHNDLNHM_03518, OHNDLNHM_02858, OHNDLNHM_00578, GAP, OHNDLNHM_00265